Benzoate degradation - Methanococcus maripaludis S2
KEGG pathway mmp00362
Organism: Methanococcus maripaludis S2 (Prokaryotes > Archaea > Methanobacteriota > Methanococcus)
The steps and any description are KEGG's general ones. This genome's genes are matched to them by orthology.
Class: Metabolism > Xenobiotics biodegradation and metabolism

Reactions:
  2-Hydroxymuconate <=> gamma-Oxalocrotonate (R03966, EC 5.3.2.6). Catalysed by 4-oxalocrotonate tautomerase: MMP0912.
  2-Carboxy-2,5-dihydro-5-oxofuran-2-acetate <=> 2-Oxo-2,3-dihydrofuran-5-acetate. 2-Carboxy-2,5-dihydro-5-oxofuran-2-acetate <=> 2-Oxo-2,3-dihydrofuran-5-acetate + CO2 (R03470, EC 4.1.1.44). Catalysed by 4-carboxymuconolactone decarboxylase: MMP0807.
  Acetoacetyl-CoA => Acetyl-CoA. 2 Acetyl-CoA <=> CoA + Acetoacetyl-CoA (R00238, EC 2.3.1.9). Catalysed by acetyl-CoA C-acetyltransferase: MMP1212.
